Purine synthesis in Escherichia coli NCCP15658
Subsystem of AGORA2 Escherichia coli NCCP15658, a genome-scale metabolic model of Escherichia coli NCCP15658, version 2.01. It holds 13 reactions and 13 genes.

1. adenylsuccinate lyase (ADSL1r), EC 4.3.2.2
   N6-(1,2-Dicarboxyethyl)-AMP ⇌ AMP + Fumarate  (cytosol)
   Genes: (WAI_RS0107380 or WP_000423729.1) or (WP_000423729.1 or WAI_RS0107380)
   Rhea 16856; KEGG R01083; MetaNetX MNXR95493

2. adenylosuccinate lyase (ADSL2r), EC 4.3.2.2
   (S)-2-[5-Amino-1-(5-phospho-D-ribosyl)imidazole-4-carboxamido]succinate ⇌ 5-Amino-1-(5-Phospho-D-ribosyl)imidazole-4-carboxamide + Fumarate  (cytosol)
   Genes: (WP_000423729.1 or WAI_RS0107380) or (WP_000423729.1 or WAI_RS0107380)
   MetaNetX MNXR95494

3. Phosphoribosylaminoimidazolecarboxamide Formyltransferase (AICART), EC 2.1.2.3
   10-Formyltetrahydrofolate + 5-Amino-1-(5-Phospho-D-ribosyl)imidazole-4-carboxamide ⇌ 5-Formamido-1-(5-phospho-D-ribosyl)imidazole-4-carboxamide + 5,6,7,8-Tetrahydrofolate  (cytosol)
   Genes: 1169862.3.4961_12.peg
   Rhea 22195; KEGG R04560; MetaNetX MNXR95639

4. IMP Cyclohydrolase (IMPC), EC 2.1.2.3, 3.5.4.10
   H2O + IMP ⇌ 5-Formamido-1-(5-phospho-D-ribosyl)imidazole-4-carboxamide  (cytosol)
   Genes: 1169862.3.4961_12.peg
   Rhea 18448; KEGG R01127; MetaNetX MNXR100783

5. Glutamine Phosphoribosyldiphosphate Amidotransferase (GLUPRT), EC 2.4.2.14
   L-glutamine + H2O + 5-Phospho-alpha-D-ribose 1-diphosphate → L-glutamate + Diphosphate + 5-Phospho-beta-D-ribosylamine  (cytosol)
   Genes: 1169862.3.3129.peg
   Rhea 14908; KEGG R01072; MetaNetX MNXR100287

6. phosphoribosylglycinamide synthetase (PRAGS), EC 6.3.4.13
   ATP + Glycine + 5-Phospho-beta-D-ribosylamine → ADP + N1-(5-Phospho-D-ribosyl)glycinamide + H+ + phosphate  (cytosol)
   Genes: 1169862.3.4960.peg
   MetaNetX MNXR69784

7. phosphoribosylglycinamide formyltransferase, irreversible (GARFTi), EC 2.1.2.2
   10-Formyltetrahydrofolate + N1-(5-Phospho-D-ribosyl)glycinamide → N2-Formyl-N1-(5-phospho-D-ribosyl)glycinamide + H+ + 5,6,7,8-Tetrahydrofolate  (cytosol)
   Genes: 1169862.3.3313_3.peg
   MetaNetX MNXR2551

8. Phosphoribosylformylglycinamidine Synthase (PRFGS), EC 6.3.5.3
   ATP + N2-Formyl-N1-(5-phospho-D-ribosyl)glycinamide + L-glutamine + H2O → ADP + 2-(Formamido)-N1-(5-phospho-D-ribosyl)acetamidine + L-glutamate + H+ + phosphate  (cytosol)
   Genes: 1169862.3.3379_5_6.peg or 1169862.3.3379_5_6.peg
   MetaNetX MNXR103165

9. phosphoribosylaminoimidazole synthase (PRAIS), EC 6.3.3.1
   ATP + 2-(Formamido)-N1-(5-phospho-D-ribosyl)acetamidine → ADP + 5-amino-1-(5-phospho-D-ribosyl)imidazole + 2 H+ + phosphate  (cytosol)
   Genes: 1169862.3.3312_8.peg
   MetaNetX MNXR103157

10. Phosphoribosylaminoimidazole carboxylase (AIRC4), EC 4.1.1.21
   5-amino-1-(5-phospho-D-ribosyl)imidazole + ATP + Bicarbonate → 5-amino-1-(5-phospho-D-ribosyl)imidazole-4-carboxylate + ADP + H+ + phosphate  (cytosol)
   Genes: 1169862.3.593_15.peg
   MetaNetX MNXR79878

11. phosphoribosylaminoimidazolesuccinocarboxamide synthase (PRASCSi), EC 6.3.2.6
   5-amino-1-(5-phospho-D-ribosyl)imidazole-4-carboxylate + L-aspartate + ATP → (S)-2-[5-Amino-1-(5-phospho-D-ribosyl)imidazole-4-carboxamido]succinate + ADP + H+ + phosphate  (cytosol)
   Genes: 1169862.3.3289_10.peg
   MetaNetX MNXR103158

12. GAR transformylase-T (GART), EC 2.1.2.-
   ATP + Formate + N1-(5-Phospho-D-ribosyl)glycinamide → ADP + N2-Formyl-N1-(5-phospho-D-ribosyl)glycinamide + H+ + phosphate  (cytosol)
   Genes: WP_000173471.1 or WAI_RS0111755
   MetaNetX MNXR2552

13. Insosine Kinase (INSK), EC 2.7.1.73
   ATP + Inosine → ADP + H+ + IMP  (cytosol)
   Genes: WAI_RS0102655
   Rhea 21143; KEGG R01131; MetaNetX MNXR100845